One subsystem of ModelinRefCondition_gdp_c (bgoli/cbmpy-dev), a genome-scale metabolic model of an organism or community that the file does not name: 35 reactions.
The model file names no subsystems; reactions are grouped by the subsystem or pathway that their identifiers have in BiGG, VMH, KEGG or MetaCyc, so a group may be only a fragment of its pathway.

- Ethanol [periplasm] <=> Ethanol [cytosol]. ETOHtpp, no gene assigned.
- H+ [periplasm] + D-Fructose [periplasm] => H+ [cytosol] + D-Fructose [cytosol]. D-fructose transport in via proton symport (periplasm), no gene assigned.
- ATP [cytosol] + H2O [cytosol] + Sucrose [periplasm] => ADP [cytosol] + H+ [cytosol] + Phosphate [cytosol] + Sucrose [cytosol]. sucrose ABC transporter (periplasm), no gene assigned.
- H+ [periplasm] + Pyruvate [periplasm] <=> H+ [cytosol] + Pyruvate [cytosol]. pyruvate transport via diffusion (periplasm to cytosol), no gene assigned.
- H+ [periplasm] + Spermidine [periplasm] => H+ [cytosol] + Spermidine [cytosol]. spermidine transport in via proton symport, no gene assigned.
- H+ [periplasm] + 2-Oxoglutarate [periplasm] <=> H+ [cytosol] + 2-Oxoglutarate [cytosol]. alpha-ketoglutarate transport via diffusion (periplasm to cytosol), no gene assigned.
- ATP [cytosol] + H2O [cytosol] + Co2+ [periplasm] => ADP [cytosol] + H+ [cytosol] + Phosphate [cytosol] + Co2+ [cytosol]. Cobalt (Co+2) ABC transporter (periplasm), no gene assigned.
- H2O [cytosol] + L-Arginine [cytosol] + FAD [cytosol] => Ammonium [cytosol] + 5-Guanidino-2-oxopentanoate [cytosol] + FADH2 [extracellular space]. ARGDH, no gene assigned.
- Photon [extracellular space] <=> Photon [periplasm]. Photon transport ext, no gene assigned.
- Photon [periplasm] <=> Photon [cytosol]. Photon transport pp, no gene assigned.
- ATP [cytosol] + H2O [cytosol] + Cu2+ [periplasm] => ADP [cytosol] + H+ [cytosol] + Phosphate [cytosol] + Cu2+ [cytosol]. Copper (Cu+2) ABC transporter (periplasm), no gene assigned.
- ATP [cytosol] + H2O [cytosol] + Cu2+ [cytosol] => ADP [cytosol] + H+ [cytosol] + Phosphate [cytosol] + Cu2+ [thylakoid lumen]. Copper (Cu+2) ABC transporter (periplasm) (EC 3.6.3, 3.6.3.4), no gene assigned.
- 3 H+ [cytosol] + H2O [cytosol] + NADPH [cytosol] + Plastoquinone [thylakoid lumen] + CO2 [periplasm] => NADP+ [cytosol] + Bicarbonate [cytosol] + 3 H+ [thylakoid lumen] + Plastoquinol [thylakoid lumen]. Active co2 transporter facilitator (tilacoide), no gene assigned.
- H+ [periplasm] + Succinate [periplasm] <=> H+ [cytosol] + Succinate [cytosol]. succinate transport via diffusion (periplasm to cytosol), no gene assigned.
- Plastoquinone [periplasm] + FADH2 [extracellular space] => Plastoquinol [periplasm] + FAD [cytosol]. SUCD2pp, no gene assigned.
- ATP [cytosol] + H2O [cytosol] + Glycine [periplasm] => ADP [cytosol] + H+ [cytosol] + Phosphate [cytosol] + Glycine [cytosol]. glycine transport via ABC system, no gene assigned.
- 2-(beta-D-Glucosyl)-sn-glycerol [extracellular space] <=> 2-(beta-D-Glucosyl)-sn-glycerol [periplasm]. Glucosylglycerol transport via diffusion (extracellular to periplasm), no gene assigned.
- ATP [cytosol] + H2O [cytosol] + 2-(beta-D-Glucosyl)-sn-glycerol [periplasm] => ADP [cytosol] + H+ [cytosol] + Phosphate [cytosol] + 2-(beta-D-Glucosyl)-sn-glycerol [cytosol]. Glucosylglycerol ABC transporter (periplasm), no gene assigned.
- H+ [periplasm] + Citrate [periplasm] <=> H+ [cytosol] + Citrate [cytosol]. pyruvate transport via diffusion (periplasm to cytosol), no gene assigned.
- Plastoquinone [thylakoid lumen] + FADH2 [extracellular space] => Plastoquinol [thylakoid lumen] + FAD [cytosol]. SUCD2u, no gene assigned.
- nickel [extracellular space] <=> nickel [periplasm]. Ni (Ni+2) transport via diffusion (extracellular to periplasm), no gene assigned.
- ATP [cytosol] + H2O [cytosol] + nickel [periplasm] => ADP [cytosol] + H+ [cytosol] + Phosphate [cytosol] + nickel [cytosol]. Nickle (Ni+2) ABC transporter (periplasm), no gene assigned.
- ATP [cytosol] + H2O [cytosol] + L-Serine [periplasm] => ADP [cytosol] + H+ [cytosol] + Phosphate [cytosol] + L-Serine [cytosol]. L-serine transport via ABC system (periplasm), no gene assigned.
- H+ [cytosol] + NADH [cytosol] + Plastoquinone [periplasm] => NAD+ [cytosol] + Plastoquinol [periplasm]. NDH2_pp, no gene assigned.
- H+ [periplasm] + L-Malate [periplasm] <=> H+ [cytosol] + L-Malate [cytosol]. Malate transport via diffusion (periplasm to cytosol), no gene assigned.
- potassium [extracellular space] <=> potassium [periplasm]. Potasium transport via diffusion (extracellular to periplasm), no gene assigned.
- H+ [periplasm] + potassium [periplasm] => H+ [cytosol] + potassium [cytosol]. Potasium ireversible transport (periplasm), no gene assigned.
- H+ [periplasm] + L-Glutamate [periplasm] => H+ [cytosol] + L-Glutamate [cytosol]. TRAP system glutamate simport (periplasm), no gene assigned.
- H+ [periplasm] + Fumarate [periplasm] <=> H+ [cytosol] + Fumarate [cytosol]. fumarate transport via diffusion (periplasm to cytosol), no gene assigned.
- 3 H+ [cytosol] + H2O [cytosol] + NADPH [cytosol] + Plastoquinone [periplasm] + CO2 [periplasm] => NADP+ [cytosol] + Bicarbonate [cytosol] + 3 H+ [periplasm] + Plastoquinol [periplasm]. Active co2 transporter facilitator (periplasm), no gene assigned.
- O2 [periplasm] <=> O2 [cytosol]. O2 transport (diffusion), pp, no gene assigned.
- Peptidoglycan subunit of Synechocystis sp. PCC8603 [periplasm] + 0.83 ATP [cytosol] + 0.83 H2O [cytosol] => 0.83 ADP [cytosol] + 0.83 Phosphate [cytosol] + 0.83 H+ [cytosol] + Biomass Peptidoglycan [periplasm]. BiomassPept, no gene assigned.
- butane-2,3-diol [extracellular space] <=> butane-2,3-diol [periplasm]. 23DBtex, no gene assigned.
- butane-2,3-diol [periplasm] <=> butane-2,3-diol [cytosol]. 23DBtpp, no gene assigned.
- ATP [cytosol] + H2O [cytosol] + Fe3+ [periplasm] => ADP [cytosol] + H+ [cytosol] + Phosphate [cytosol] + Fe3+ [cytosol]. iron (III) transport via ABC system (EC 3.6.3.30), no gene assigned.

Subsystem: Transport